Triacylglycerol Degradation TG(18:2(9Z,12Z)/18:3(9Z,12Z,15Z)/20:0) (SMP0013123, PW013987)

Organism: Arabidopsis thaliana
Category: Metabolite Pathway / Metabolic

Summary
In higher plants, the primary seed storage reserve is triacylglycerol rather than carbohydrates. Thus, triacylglycerol degradation is an important pathway from which plants obtain energy for growth. First, triacylglycerol lipase, an enzyme localized to the oil body (storage vacuole) membrane, catalyzes the conversion of a triglyceride into a 1,2-diglyceride. Second, the predicted enzyme diglyceride lipase (coloured orange in the image) is theorized to catalyze the conversion of a 1,2-diglyceride iinto a 2-acylglycerol. Third, a 2-acylglycerol is spontaneously converted into a 1-monoglyceride. Fourth, acylhydrolase catalyzes the conversion of a 1-monoglyceride into glycerol. Fifth, glycerol kinase catalyzes the conversion of glycerol into glycerol 3-phosphate. Sixth, glycerol-3-phosphate dehydrogenase (coloured dark green in the image), localized to the mitochondrial inner membrane, catalyzes the conversion of glycerol 3-phosphate into glycerone phosphate.

Reactions
1. TG(18:2(9Z,12Z)/18:3(9Z,12Z,15Z)/20:0) + Water => Arachidic acid + DG(18:2(9Z,12Z)/18:3(9Z,12Z,15Z)/0:0) + Hydrogen Ion; enzyme: triacylglycerol lipase (SDP1); EC 3.1.1.3
2. Water + DG(18:2(9Z,12Z)/18:3(9Z,12Z,15Z)/0:0) => Linoleic acid + MG(0:0/18:3(9Z,12Z,15Z)/0:0) + Hydrogen Ion; enzyme: diglyceride lipase (?); EC 3.1.1.34/3.1.1.79
3. MG(0:0/18:3(9Z,12Z,15Z)/0:0) => MG(18:3(9Z,12Z,15Z)/0:0/0:0); spontaneous
4. Water + MG(18:3(9Z,12Z,15Z)/0:0/0:0) => Glycerol + Alpha-Linolenic acid + Hydrogen Ion; enzyme: acylhydrolase (DSEL); EC 3.1.1.23
5. Glycerol + Adenosine triphosphate <=> Adenosine diphosphate + Hydrogen Ion + Glycerol 3-phosphate; enzyme: glycerol kinase (NHO1); EC 2.7.1.30
6. Transport: Glycerol 3-phosphate [Cytosol] => Glycerol 3-phosphate [Mitochondrial Inner Membrane]; transporter: glycerol 3-phosphate transporter (?)
7. Glycerol 3-phosphate + an electron-transfer quinone => Glycerone phosphate + electron-transfer quinol; enzyme: glycerol-3-phosphate dehydrogenase (SDP6); EC 1.1.5.3

Linked pathways
diacylglycerol and triacylglycerol biosynthesis via TG(18:2(9Z,12Z)/18:3(9Z,12Z,15Z)/20:0)

Proteins
glycerol kinase (NHO1, Q9M8L4); acylhydrolase (DSEL, O49523); glycerol 3-phosphate transporter (?, Z0Z000); glycerol-3-phosphate dehydrogenase (SDP6, Q9SS48); diglyceride lipase (?, Z0Z000); triacylglycerol lipase (SDP1, Q9LZA6)

Metabolites
Adenosine diphosphate; Adenosine triphosphate; Alpha-Linolenic acid; Arachidic acid; DG(18:2(9Z,12Z)/18:3(9Z,12Z,15Z)/0:0); Glycerol; Glycerol 3-phosphate; Glycerone phosphate; Hydrogen Ion; Linoleic acid; MG(0:0/18:3(9Z,12Z,15Z)/0:0); MG(18:3(9Z,12Z,15Z)/0:0/0:0); TG(18:2(9Z,12Z)/18:3(9Z,12Z,15Z)/20:0); Water; an electron-transfer quinone; electron-transfer quinol

References
PMID 22303259, PMID 21477884, PMID 14756771, PMID 12586344, PMID 11130712, PMID 27862469, PMID 11130713